Amino Acid Metabolism: Tyrosine, Tryptophan, and Phenylalanine Metabolism in an organism or community that the file does not name
Subsystem of Model Exported from COBRA Toolbox (Diogo-Antunes/MastersProject), a genome-scale metabolic model of an organism or community that the file does not name. It holds 24 reactions and 24 genes.

1. Phenylalanine transaminase, EC 2.6.1.57, 2.6.1.5, 2.6.1.9, 2.6.1.1
   2-Oxoglutarate + L-Phenylalanine <=> L-Glutamate + Phenylpyruvate  (cytosol)
   Genes: L_RS00345 or L_RS09535
   Evidence: PMID 23974365, 32194617, 30625152, 29020004

2. Tryptophan transaminase, EC 2.6.1.27
   2-Oxoglutarate + L-Tryptophan <=> L-Glutamate + Indolepyruvate  (cytosol)
   Genes: L_RS00345
   Evidence: PMID 23974365, 29147021

3. Tyrosine transaminase, EC 2.6.1.57, 2.6.1.5, 2.6.1.9, 2.6.1.1
   2-Oxoglutarate + L-Tyrosine <=> 3-(4-Hydroxyphenyl)pyruvate + L-Glutamate  (cytosol)
   Genes: L_RS00345 or L_RS09535
   Evidence: PMID 23974365, 32194617, 29147021, 30625152, 29020004

4. Indole 3 pyruvate decarboxylase, EC 4.1.1.43, 4.1.1.74
   H+ + Indolepyruvate <=> CO2 + Indole-3-acetaldehyde  (cytosol)
   Genes: L_RS06825

5. Phenylpyruvate decarboxylase, EC 4.1.1.-, 4.1.1.43
   H+ + Phenylpyruvate => CO2 + Phenylacetaldehyde  (cytosol)
   Genes: L_RS10120
   Evidence: PMID 23974365

6. Aryl alcohol dehydrogenase, EC 1.1.1.90, 1.1.1.1
   H+ + Nicotinamide-adenine-dinucleotide-reduced + Phenylacetaldehyde <=> Nicotinamide-adenine-dinucleotide + Phenylethyl alcohol  (cytosol)
   Genes: L_RS09420
   Evidence: PMID 23974365, 26970054

7. Prephenate dehydrogenase, EC 1.3.1.12
   Nicotinamide-adenine-dinucleotide + Prephenate => 3-(4-Hydroxyphenyl)pyruvate + CO2 + Nicotinamide-adenine-dinucleotide-reduced  (cytosol)
   Genes: L_RS09095
   Evidence: PMID 23974365, 32194617, 29147021, 25527553, 30625152

8. Anthranilate phosphoribosyltransferase, EC 2.4.2.18
   Anthranilate + 5-Phospho-alpha-D-ribose-1-diphosphate => Diphosphate + N-(5-Phospho-D-ribosyl)anthranilate  (cytosol)
   Genes: L_RS07670
   Evidence: PMID 23974365, 32194617, 29147021, 30625152, 29020004

9. Phosphoribosylanthranilate isomerase (irreversible), EC 5.3.1.24
   N-(5-Phospho-D-ribosyl)anthranilate <=> 1-(2-Carboxyphenylamino)-1-deoxy-D-ribulose-5-phosphate  (cytosol)
   Genes: L_RS07660
   Evidence: PMID 23974365, 32194617, 30625152

10. Indole-3-glycerol-phosphate synthase, EC 4.1.1.48
   1-(2-Carboxyphenylamino)-1-deoxy-D-ribulose-5-phosphate + H+ => C'-(3-Indolyl)-glycerol-3-phosphate + CO2 + H2O-H2O  (cytosol)
   Genes: L_RS07665
   Evidence: PMID 23974365, 32194617, 29147021, 30625152

11. Tryptophan synthase (indoleglycerol phosphate), EC 4.2.1.20
   C'-(3-Indolyl)-glycerol-3-phosphate + L-Serine => Glyceraldehyde-3-phosphate + H2O-H2O + L-Tryptophan  (cytosol)
   Genes: L_RS07650 and L_RS07645
   Evidence: PMID 23974365, 32194617, 30625152, 29020004

12. Anthranilate synthase 2, EC 4.1.3.27
   Chorismate + Ammonium <=> Anthranilate + H2O-H2O + H+ + Pyruvate  (cytosol)
   Genes: L_RS07680 and (L_RS07675 or L_RS06880) and (L_RS07675 or L_RS06880)
   Evidence: PMID 30625152
   Note: Multifunctional protein complex (EC 2.4.2.18, EC 4.1.1.48, EC 4.2.1.20 and EC 5.3.1.24) is present in the reconstruction

13. 3-deoxy-D-arabino-heptulosonate 7-phosphate synthetase, EC 2.5.1.54
   D-Erythrose-4-phosphate + H2O-H2O + Phosphoenolpyruvate => 2-Dehydro-3-deoxy-D-arabino-heptonate-7-phosphate + Phosphate  (cytosol)
   Genes: L_RS00655 or L_RS06570
   Evidence: PMID 23974365, 32194617, 29020004

14. 3-dehydroquinate synthase, EC 4.2.3.4
   2-Dehydro-3-deoxy-D-arabino-heptonate-7-phosphate => 3-Dehydroquinate + Phosphate  (cytosol)
   Genes: L_RS09155
   Evidence: PMID 23974365, 32194617, 26970054, 29147021, 25527553, 30625152, 29020004

15. 3-dehydroquinate dehydratase, irreversible, EC 4.2.1.10
   3-Dehydroquinate <=> 3-Dehydroshikimate + H2O-H2O  (cytosol)
   Genes: L_RS08560
   Evidence: PMID 23974365, 32194617, 26970054, 29147021, 25527553, 30625152, 29020004

16. Shikimate dehydrogenase, EC 1.1.1.25, 1.1.1.282
   3-Dehydroshikimate + H+ + Nicotinamide-adenine-dinucleotide-phosphate-reduced <=> Nicotinamide-adenine-dinucleotide-phosphate + Shikimate  (cytosol)
   Genes: L_RS09160
   Evidence: PMID 23974365, 32194617, 26970054, 29147021, 25527553, 29020004

17. Shikimate kinase, EC 2.7.1.71
   ATP + Shikimate => ADP + H+ + Shikimate-5-phosphate  (cytosol)
   Genes: L_RS09085
   Evidence: PMID 23974365, 32194617, 26970054, 29147021, 25527553, 30625152, 29020004

18. 3-phosphoshikimate 1-carboxyvinyltransferase, EC 2.5.1.19
   Phosphoenolpyruvate + Shikimate-5-phosphate <=> 5-O-(1-Carboxyvinyl)-3-phosphoshikimate + Phosphate  (cytosol)
   Genes: L_RS09090
   Evidence: PMID 23974365, 32194617, 26970054, 29147021, 25527553, 30625152, 29020004

19. Chorismate synthase, EC 4.2.3.5
   5-O-(1-Carboxyvinyl)-3-phosphoshikimate => Chorismate + Phosphate  (cytosol)
   Genes: L_RS09135
   Evidence: PMID 23974365, 32194617, 26970054, 29147021, 25527553, 29020004

20. Anthranilate synthase, EC 4.1.3.27
   Chorismate + L-Glutamine => Anthranilate + L-Glutamate + H+ + Pyruvate  (cytosol)
   Genes: L_RS07680 and (L_RS07675 or L_RS06880)
   Evidence: PMID 23974365, 32194617, 30625152, 29020004

21. Chorismate mutase, EC 5.4.99.5
   Chorismate => Prephenate  (cytosol)
   Genes: L_RS11530
   Evidence: PMID 23974365, 32194617, 26970054, 25527553, 29020004

22. Prephenate dehydratase, EC 4.2.1.51, 4.2.1.91
   H+ + Prephenate => CO2 + H2O-H2O + Phenylpyruvate  (cytosol)
   Genes: L_RS09080
   Evidence: PMID 23974365, 32194617, 25527553, 30625152, 29020004

23. Tryptophan synthase (subunit alpha), EC 4.1.2.8, 4.2.1.20
   C'-(3-Indolyl)-glycerol-3-phosphate => Glyceraldehyde-3-phosphate + Indole  (cytosol)
   Genes: L_RS07645 and L_RS07650
   Evidence: PMID 29147021, 30625152, 29020004

24. Tryptophan synthase (indole), EC 4.2.1.122, 4.2.1.20
   Indole + L-Serine => H2O-H2O + L-Tryptophan  (cytosol)
   Genes: L_RS07650 and L_RS07645
   Evidence: PMID 23974365, 29147021, 30625152, 29020004